Ubiquinone and other terpenoid-quinone biosynthesis in Blautia nov ERR2230116
Subsystem of AGORA2 Blautia nov ERR2230116, a genome-scale metabolic model of Blautia nov ERR2230116, version 2.01. It holds 13 reactions.

1. Chorismate pyruvate lyase, EC 4.1.3.40
   chorismate → 4-hydroxybenzoate + Pyruvate  (cytosol)

2. Hydroxybenzoate octaprenyltransferase, EC 2.5.1.39
   4-hydroxybenzoate + all-trans-Octaprenyl diphosphate → 3-Octaprenyl-4-hydroxybenzoate + Diphosphate  (cytosol)

3. Octaprenyl-hydroxybenzoate decarboxylase, EC 4.1.1.-
   3-Octaprenyl-4-hydroxybenzoate + H+ → 2-Octaprenylphenol + CO2  (cytosol)

4. 2-Octaprenylphenol hydroxylase (anaerobic)
   2-Octaprenylphenol + 2 ATP + 3 H2O + NAD+ → 2-Octaprenyl-6-hydroxyphenol + 2 ADP + 3 H+ + NADH + 2 phosphate  (cytosol)

5. 2-octaprenyl-6-hydroxyphenol methylase, EC 2.1.1.222, 2.1.1.64
   2-Octaprenyl-6-hydroxyphenol + S-Adenosyl-L-methionine → 2-Octaprenyl-6-methoxyphenol + S-Adenosyl-L-homocysteine + H+  (cytosol)

6. 2-octaprenyl-6-methoxyphenol hydroxylase (anaerobic), EC 1.14.13.-
   2-Octaprenyl-6-methoxyphenol + 2 ATP + 3 H2O + NAD+ → 2-Octaprenyl-6-methoxy-1,4-benzoquinol + 2 ADP + 3 H+ + NADH + 2 phosphate  (cytosol)

7. 2-Octaprenyl-6-methoxy-benzoquinol methylase, EC 2.1.1.201
   2-Octaprenyl-6-methoxy-1,4-benzoquinol + S-Adenosyl-L-methionine → 2-Octaprenyl-3-methyl-6-methoxy- 1,4-benzoquinol + S-Adenosyl-L-homocysteine + H+  (cytosol)

8. 2-Octaprenyl-3-methyl-6-methoxy-1,4-benzoquinol hydroxylase (anaerobic), EC 1.14.13.-
   2-Octaprenyl-3-methyl-6-methoxy- 1,4-benzoquinol + 2 ATP + 3 H2O + NAD+ → 2-Octaprenyl-3-methyl-5-hydroxy-6-methoxy-1,4-benzoquinol + 2 ADP + 3 H+ + NADH + 2 phosphate  (cytosol)

9. 3-Dimethylubiquinonol 3-methyltransferase, EC 2.1.1.64
   2-Octaprenyl-3-methyl-5-hydroxy-6-methoxy-1,4-benzoquinol + S-Adenosyl-L-methionine → S-Adenosyl-L-homocysteine + H+ + Ubiquinol-8  (cytosol)

10. S-adenosylmethione:2-demthylmenaquinone methyltransferase (menaquinone 7), reversed, EC 2.1.1.163
   S-Adenosyl-L-homocysteine + H+ + Menaquinone 7 → 2-Demethylmenaquinone 7 + S-Adenosyl-L-methionine  (cytosol)

11. 1,4-dihydroxy-2-naphthoate polyprenyltransferase, EC 2.5.1.74
   2-Demethylmenaquinone 7 + CO2 + NADH + Diphosphate → 1,4-Dihydroxy-2-naphthoate + all-trans-Heptaprenyl diphosphate + NAD+  (cytosol)

12. 1,4-dihydroxy-2-naphthoate octaprenyltransferase, EC 2.5.1.74
   1,4-Dihydroxy-2-naphthoate + H+ + all-trans-Octaprenyl diphosphate → 2-Demethylmenaquinol 8 + CO2 + Diphosphate  (cytosol)

13. S-adenosylmethione:2-demthylmenaquinole methyltransferase (menaquinone 8), EC 2.1.1.163
   2-Demethylmenaquinol 8 + S-Adenosyl-L-methionine → S-Adenosyl-L-homocysteine + H+ + Menaquinol 8  (cytosol)